One subsystem of AGORA 1.03 Oceanobacillus picturae strain S1, a genome-scale metabolic model of Oceanobacillus picturae strain S1: 24 reactions and 19 genes.

- chorismate + L-glutamine => 4-amino-4-deoxychorismate + L-glutamate(1-) in the cytosol. 4-amino-4-deoxychorismate synthase (EC 2.6.1.85), encoded by (g.242144.CDS.2183 or g.242144.CDS.2958) or (g.242144.CDS.2183 or g.242144.CDS.2958) or g.242144.CDS.2997.
- 4-amino-4-deoxychorismate => 4-Aminobenzoate + proton + pyruvate in the cytosol. 4-aminobenzoate synthase (EC 4.1.3.38), encoded by g.242144.CDS.2997.
- 2-Amino-4-hydroxy-6-hydroxymethyl-7,8-dihydropteridine + 4-Aminobenzoate => Dihydropteroate + Water in the cytosol. dihydropteroate synthase, encoded by g.242144.CDS.3254.
- ATP + Dihydropteroate + L-glutamate(1-) => ADP + 7,8-Dihydrofolate + proton + hydrogenphosphate in the cytosol. dihydrofolate synthase (EC 6.3.2.12, 6.3.2.17), encoded by g.242144.CDS.257 and g.242144.CDS.257.
- 7,8-Dihydrofolate + Nicotinamide adenine dinucleotide phosphate <=> Folate + Nicotinamide adenine dinucleotide phosphate - reduced in the cytosol. dihydrofolate reductase, encoded by g.242144.CDS.938 or g.242144.CDS.2524.
- 7,8-Dihydrofolate + proton + Nicotinamide adenine dinucleotide phosphate - reduced <=> Nicotinamide adenine dinucleotide phosphate + 5,6,7,8-Tetrahydrofolate in the cytosol. Dihydrofolate Reductase (EC 1.5.1.3), encoded by g.242144.CDS.938 or g.242144.CDS.2524.
- ATP + L-glutamate(1-) + 5,6,7,8-Tetrahydrofolate => ADP + proton + hydrogenphosphate + Tetrahydrofolyl-[Glu](2) in the cytosol. TetrahydrofolateL-glutamate gamma-ligase (ADP-forming) (EC 6.3.2.17), encoded by g.242144.CDS.257 and g.242144.CDS.257.
- ATP + Formate + 5,6,7,8-Tetrahydrofolate => 10-Formyltetrahydrofolate + ADP + hydrogenphosphate in the cytosol. Formate-Tetrahydrofolate Ligase, encoded by g.242144.CDS.486.
- 10-Formyltetrahydrofolate + ATP + 4 L-glutamate(1-) => 10-formyltetrahydrofolate-[Glu](5) + ADP + 3 Water + proton + hydrogenphosphate in the cytosol. Folylpolyglutamate Synthetase (10Fthf), encoded by g.242144.CDS.257 and g.242144.CDS.257.
- Water + 5,10-Methenyltetrahydrofolate <=> 10-Formyltetrahydrofolate + proton in the cytosol. Methenyltetrahydrofolate Cyclohydrolase (EC 1.5.1.15, 3.5.4.9), encoded by g.242144.CDS.486 or (g.242144.CDS.451 and g.242144.CDS.451).
- 5-Formiminotetrahydrofolate + L-glutamate(1-) <=> N-Formimidoyl-L-glutamate + proton + 5,6,7,8-Tetrahydrofolate in the cytosol. Glutamate formiminotransferase (EC 2.1.2.5) @ Glutamate formyltransferase, encoded by g.242144.CDS.2481 or g.242144.CDS.704.
- Glycine + Nicotinamide adenine dinucleotide + 5,6,7,8-Tetrahydrofolate => carbon dioxide + 5,10-Methylenetetrahydrofolate + Nicotinamide adenine dinucleotide - reduced + Ammonium in the cytosol. Glycine Cleavage System (EC 1.4.4.2, 1.8.1.4, 2.1.2.10), encoded by g.242144.CDS.2919.
- 5-Methyltetrahydrofolate + Nicotinamide adenine dinucleotide phosphate <=> 2 proton + 5,10-Methylenetetrahydrofolate + Nicotinamide adenine dinucleotide phosphate - reduced in the cytosol. methylenetetrahydrofolate reductase NADPH2, encoded by unknown gene.
- 5,10-Methylenetetrahydrofolate + Nicotinamide adenine dinucleotide phosphate <=> 5,10-Methenyltetrahydrofolate + Nicotinamide adenine dinucleotide phosphate - reduced in the cytosol. Methylenetetrahydrofolate Dehydrogenase (NADP) (EC 1.5.1.5), encoded by g.242144.CDS.451 and g.242144.CDS.451.
- 5-formyltetrahydrofolate(2-) + proton <=> Water + 5,10-Methenyltetrahydrofolate in the cytosol. aminomethyltransferase, encoded by g.242144.CDS.2919.
- 2-Amino-4-hydroxy-6-hydroxymethyl-7,8-dihydropteridine diphosphate + 4-Aminobenzoate => Dihydropteroate + Diphosphate in the cytosol. dihydropteroate synthase (EC 2.5.1.15), encoded by g.242144.CDS.3254.
- 7,8-dihydroneopterin 3-triphosphate(4-) + 3 Water => Dihydroneopterin + 2 proton + 3 hydrogenphosphate in the cytosol. alkaline phosphatase (Dihydroneopterin) (EC 3.1.3.1), encoded by g.242144.CDS.1748 or g.242144.CDS.1045.
- Dihydroneopterin => 2-Amino-4-hydroxy-6-hydroxymethyl-7,8-dihydropteridine + glycolaldehyde in the cytosol. dihydroneopterin aldolase, encoded by g.242144.CDS.3292.
- 2-Amino-4-hydroxy-6-hydroxymethyl-7,8-dihydropteridine + ATP => 2-Amino-4-hydroxy-6-hydroxymethyl-7,8-dihydropteridine diphosphate + AMP + proton in the cytosol. 2-amino-4-hydroxy-6-hydroxymethyldihydropteridine diphosphokinase, encoded by g.242144.CDS.3027.
- 5-formyltetrahydrofolate(2-) + ATP => ADP + 5,10-Methenyltetrahydrofolate + hydrogenphosphate in the cytosol. 5-Formethyltetrahydrofolate Cyclo-Ligase (EC 6.3.3.2), encoded by g.242144.CDS.48.
- GTP + Water => Formamidopyrimidine nucleoside triphosphate in the cytosol. GTP 7, 8-8, 9-Dihydrolase (EC 3.5.4.16), encoded by g.242144.CDS.953 or g.242144.CDS.2466.
- Formamidopyrimidine nucleoside triphosphate + Water => 2,5-Diaminopyrimidine nucleoside triphosphate + Formate + proton in the cytosol. Formamidopyrimidine Nucleoside Triphosphate 7, 8-8, 9-Dihydrolase (EC 3.5.4.16), encoded by g.242144.CDS.953 or g.242144.CDS.2466.
- 2,5-Diaminopyrimidine nucleoside triphosphate => 2,5-Diamino-6-(5-triphosphoryl-3,4-trihydroxy-2-oxopentyl)- amino-4-oxopyrimidine in the cytosol. GTP 7, 8-8, 9-Dihydrolase (EC 3.5.4.16), encoded by g.242144.CDS.953 or g.242144.CDS.2466.
- 7,8-dihydroneopterin 3-triphosphate(4-) + Water => 2,5-Diamino-6-(5-triphosphoryl-3,4-trihydroxy-2-oxopentyl)- amino-4-oxopyrimidine in the cytosol. 2-Amino-4-Hydroxy-6- (Erythro-1, 2, 3-Trihydroxypropyl) Dihydropteridine Triphosphate 7, 8-8, 9-Dihydrolase (EC 3.5.4.16), encoded by g.242144.CDS.953 or g.242144.CDS.2466.

Genes: g.242144.CDS.2997, g.242144.CDS.2183, g.242144.CDS.2958, g.242144.CDS.1748, g.242144.CDS.1045, g.242144.CDS.938, g.242144.CDS.2524, g.242144.CDS.257, g.242144.CDS.3292, g.242144.CDS.3254, g.242144.CDS.2919, g.242144.CDS.48, g.242144.CDS.486, g.242144.CDS.2481, g.242144.CDS.704, g.242144.CDS.3027, g.242144.CDS.451, g.242144.CDS.953, g.242144.CDS.2466

Subsystem: Folate metabolism